A KEGG organism pathway
Organism: Helicobacter pylori 35A (Prokaryotes > Bacteria > Campylobacterota > Helicobacter)
Genes are placed on KEGG's reference pathway by orthology. The organism may not use every step.

Reaction sequence 1 (genes listed for only part of it)
1) alpha-D-Glucose => alpha-D-Glucose 6-phosphate. ATP + alpha-D-Glucose <=> ADP + alpha-D-Glucose 6-phosphate (R01786, EC 2.7.1.2). Catalysed by glucokinase: glk (HMPREF4655_21292).
2) alpha-D-Glucose 6-phosphate <=> D-Fructose 6-phosphate (R13199, EC 5.3.1.9). Catalysed by glucose-6-phosphate isomerase: pgi (HMPREF4655_21357).
3) D-Fructose 6-phosphate => D-Fructose 1,6-bisphosphate. Reaction R00756 or R05805. No gene is listed for this step.
4) D-Fructose 1,6-bisphosphate <=> Glycerone phosphate + D-Glyceraldehyde 3-phosphate (R01068, EC 4.1.2.13). Catalysed by fructose-bisphosphate aldolase, class II: fba (HMPREF4655_20418).
5) Glycerone phosphate <=> D-Glyceraldehyde 3-phosphate. D-Glyceraldehyde 3-phosphate <=> Glycerone phosphate (R01015, EC 5.3.1.1). Catalysed by triosephosphate isomerase (TIM): tpiA (HMPREF4655_20434).
6) D-Glyceraldehyde 3-phosphate <=> 3-Phospho-D-glyceroyl phosphate. D-Glyceraldehyde 3-phosphate + Orthophosphate + NAD+ <=> 3-Phospho-D-glyceroyl phosphate + NADH + H+ (R01061, EC 1.2.1.12). Catalysed by glyceraldehyde 3-phosphate dehydrogenase (phosphorylating): gap (HMPREF4655_20270), gap (HMPREF4655_21154).
7) 3-Phospho-D-glyceroyl phosphate <=> 3-Phospho-D-glycerate. ATP + 3-Phospho-D-glycerate <=> ADP + 3-Phospho-D-glyceroyl phosphate (R01512, EC 2.7.2.3). Catalysed by phosphoglycerate kinase: pgk (HMPREF4655_20271).
8) 3-Phospho-D-glycerate <=> 2-Phospho-D-glycerate. 2-Phospho-D-glycerate <=> 3-Phospho-D-glycerate (R01518, EC 5.4.2.12). Catalysed by 2,3-bisphosphoglycerate-independent phosphoglycerate mutase: gpmI (HMPREF4655_21208).
9) 2-Phospho-D-glycerate <=> Phosphoenolpyruvate. 2-Phospho-D-glycerate <=> Phosphoenolpyruvate + H2O (R00658, EC 4.2.1.11). Catalysed by enolase 1/2/3: eno (HMPREF4655_20397).
10) Phosphoenolpyruvate => Pyruvate. Reaction R00200. No gene is listed for this step.

Further reactions
- D-Fructose 1,6-bisphosphate => D-Fructose 6-phosphate. D-Fructose 1,6-bisphosphate + H2O <=> D-Fructose 6-phosphate + Orthophosphate (R00762, EC 3.1.3.11). Catalysed by fructose-1,6-bisphosphatase I: fbp (HMPREF4655_20148).
- Pyruvate <=> Acetyl-CoA. 2 Reduced ferredoxin + Acetyl-CoA + CO2 + 2 H+ <=> 2 Oxidized ferredoxin + Pyruvate + CoA (R01196, EC 1.2.7.1, 1.2.7.11). Catalysed by pyruvate ferredoxin oxidoreductase alpha subunit: porA (HMPREF4655_21299); pyruvate ferredoxin oxidoreductase beta subunit: HMPREF4655_21300; pyruvate ferredoxin oxidoreductase delta subunit: porD (HMPREF4655_21298); pyruvate ferredoxin oxidoreductase gamma subunit: HMPREF4655_21297; 2-oxoglutarate/2-oxoacid ferredoxin oxidoreductase subunit alpha: oorA (HMPREF4655_21011); 2-oxoglutarate/2-oxoacid ferredoxin oxidoreductase subunit beta: oorB (HMPREF4655_21010).
- beta-D-Glucose => beta-D-Glucose 6-phosphate. ATP + beta-D-Glucose <=> ADP + beta-D-Glucose 6-phosphate (R01600, EC 2.7.1.2). Catalysed by glucokinase: glk.
- alpha-D-Glucose 6-phosphate <=> beta-D-Glucose 6-phosphate (R02739, EC 5.3.1.9). Catalysed by glucose-6-phosphate isomerase: pgi.
- alpha-D-Glucose 6-phosphate <=> beta-D-Fructose 6-phosphate (R02740, EC 5.3.1.9). Catalysed by glucose-6-phosphate isomerase: pgi.
- Pyruvate <=> Phosphoenolpyruvate. ATP + Pyruvate + H2O <=> AMP + Phosphoenolpyruvate + Orthophosphate (R00199, EC 2.7.9.2). Catalysed by pyruvate, water dikinase: ppsA (HMPREF4655_20335).
- Acetate => Acetyl-CoA. ATP + Acetate + CoA <=> AMP + Diphosphate + Acetyl-CoA (R00235, EC 6.2.1.1). Catalysed by acetyl-CoA synthetase: acsA (HMPREF4655_20646).
- Ethanol <=> Acetaldehyde. Ethanol + NADP+ <=> Acetaldehyde + NADPH + H+ (R00746, EC 1.1.1.2). Catalysed by alcohol dehydrogenase (NADP+): HMPREF4655_21293.
- D-Glucose 1-phosphate <=> alpha-D-Glucose 6-phosphate (R00959, EC 5.4.2.2). Catalysed by phosphomannomutase / phosphoglucomutase: HMPREF4655_21467.

Name of this pathway: Glycolysis / Gluconeogenesis - Helicobacter pylori 35A
KEGG pathway hpo00010
Class: Metabolism > Carbohydrate metabolism

Glycolysis is the process of converting glucose into pyruvate and generating small amounts of ATP (energy) and NADH (reducing power). It is a central pathway that produces important precursor metabolites: six-carbon compounds of glucose-6P and fructose-6P and three-carbon compounds of glycerone-P, glyceraldehyde-3P, glycerate-3P, phosphoenolpyruvate, and pyruvate. Acetyl-CoA, another important precursor metabolite, is produced by oxidative decarboxylation of pyruvate. When the enzyme genes of this pathway are examined in completely sequenced genomes, the reaction steps of three-carbon compounds from glycerone-P to pyruvate form a conserved core module, which is found in almost all organisms and which sometimes contains operon structures in bacterial genomes. Gluconeogenesis is a synthesis pathway of glucose from noncarbohydrate precursors. It is essentially a reversal of glycolysis with minor variations of alternative paths.

Modules complete in this genome
- Pyruvate oxidation, pyruvate => acetyl-CoA (M00307)
